Ubiquinone and other terpenoid-quinone biosynthesis in Yarrowia lipolytica
Subsystem of Genome-scale model of Yarrowia lipolytica W29 (yhong075-sketch/iyali26_gem), a genome-scale metabolic model of Yarrowia lipolytica. It holds 9 reactions and 5 genes.

- nonaprenyl 4-hydroxybenzoate + 0.5 oxygen → 3-nonaprenyl-4,5-dihydroxybenzoate + H+_p+1 in the cytoplasm. nonaprenyl 4-hydroxybenzoate hydroxylase, no gene assigned.
- H2O + 4-hydroxybenzoyl-CoA + 4 H+_p+1 → coenzyme A + 4-hydroxybenzoate in the mitochondria. 4-hydroxybenzoate formation (EC 3.1.2.23), no gene assigned.
- 4-hydroxybenzoate + nonaprenyl diphosphate → diphosphate + nonaprenyl 4-hydroxybenzoate in the mitochondria. 4-hydroxybenzoate nonaprenyltransferase (EC 2.5.1.39), encoded by YALI1_F08349g [YALI1F08349g].
- S-adenosyl-L-methionine + 3-nonaprenyl-4,5-dihydroxybenzoate → S-adenosyl-L-homocysteine + 3-nonaprenyl-4-hydroxy-5-methoxybenzoate in the mitochondria. SAM:3-nonaprenyl-4,5-dihydroxybenzoate O-methyltransferase (EC 2.1.1.114), encoded by YALI1_B20835g [YALI1B20835g].
- H+_p+1 + 3-nonaprenyl-4-hydroxy-5-methoxybenzoate → carbon dioxide + 2-methoxy-6-(all-trans-nonaprenyl)phenol in the mitochondria. 3-nonaprenyl-4-hydroxy-5-methoxybenzoate decarboxylase, encoded by COBRAProtein29 [YALI1F34625g].
- 2-methoxy-6-(all-trans-nonaprenyl)phenol + oxygen → H2O + 2-nonaprenyl-6-methoxy-1,4-benzoquinone in the mitochondria. 2-methoxy-6-(all-trans-nonaprenyl)phenol monooxygenase, no gene assigned.
- 2-nonaprenyl-6-methoxy-1,4-benzoquinone + S-adenosyl-L-methionine → 2-nonaprenyl-3-methyl-6-methoxy-1,4-benzoquinone + S-adenosyl-L-homocysteine in the mitochondria. 2-nonaprenyl-6-methoxy-1,4-benzoquinone methyltransferase (EC 2.1.1.201), encoded by YALI1_C25352g [YALI1C25352g].
- NADH + 2-nonaprenyl-3-methyl-6-methoxy-1,4-benzoquinone + oxygen → H2O + NAD + 3-demethylubiquinone-9 in the mitochondria. 2-nonaprenyl-3-methyl-6-methoxy-1,4-benzoquinone hydroxylase (EC 1.14.13.253), encoded by YALI1_E18269g [YALI1E18269g].
- S-adenosyl-L-methionine + 3-demethylubiquinone-9 → ubiquinone-9 + S-adenosyl-L-homocysteine in the mitochondria. 3-demethylubiquinone-9 3-O-methyltransferase (EC 2.1.1.64), encoded by YALI1_B20835g [YALI1B20835g].

Genes: YALI1_C25352g, COBRAProtein29, YALI1_B20835g, YALI1_F08349g, YALI1_E18269g